A KEGG organism pathway
Organism: Agrococcus sp. Marseille-Q4369 (Prokaryotes > Bacteria > Actinomycetota > Agrococcus)
The steps and any description are KEGG's general ones. This genome's genes are matched to them by orthology.

## Reactions
- Dolichyl phosphate D-mannose + [Protein]-L-serine => (Man)1 (Ser/Thr)1. Dolichyl phosphate D-mannose + [Protein]-L-serine <=> Dolichyl phosphate + G13027 (R07620, EC 2.4.1.109). Catalysed by dolichyl-phosphate-mannose-protein mannosyltransferase: JSQ78_05625.

The pathway described above: Mannose type O-glycan biosynthesis - Agrococcus sp. Marseille-Q4369
KEGG pathway agro00515
Class: Metabolism > Glycan biosynthesis and metabolism

Biosynthesis of mammalian O-mannosyl glycans is initiated by the transfer of mannose from mannose-P-Dol to serine or threonine residue, followed by extensions with N-acetylglucosamine (GlcNAc) and galactose (Gal) to generate core M1, M2 and M3 glycans. Core M1 and M2 glycans can then be further attached by fucose residues, sialic acid terminals and sulfatded glucuroinc acid terminals. Core M3 glycan is involved in the synthesis of alpha-dystroglycan, a heavily glycosylated protein found in muscle and brain tissues. Core M3 glycan contains a tandem repeat of ribitol 5-phosphate (Rbo5P) and -alpha3-GlcA-beta3-Xyl- repeating structures. Defects of genes encoding core glycans and modified core M3 glycans are associated with various congenital diseases, such as muscular dystrophies caused by reduced O-mannosylation of alpha-dystroglycan in skeletal muscles.
